One subsystem of AGORA 1.03 Aeromonas hydrophila subsp. hydrophila ATCC 7966, a genome-scale metabolic model of Aeromonas hydrophila subsp. hydrophila ATCC 7966: 13 reactions and 25 genes.

reaction | equation | compartment | EC | gene rule | PMID
Acetoacetyl Coenzyme A:Acetate Coa-Transferase | acetoacetate + ATP + CoA => Acetoacetyl-CoA + AMP + Diphosphate | cytosol | 6.2.1.16 | g.26547.CDS.612 or ((g.26547.CDS.3664 or g.26547.CDS.2980 or g.26547.CDS.730 or g.26547.CDS.3716 or g.26547.CDS.325 or g.26547.CDS.1770 or g.26547.CDS.844) and unknown gene) | -
(S)-Methylmalonyl-CoA hydrolase | H2O + (S)-methylmalonyl-CoA(5-) => Methylmalonate + CoA + H+ | cytosol | - | g.26547.CDS.1552 | -
3-Oxopropanoate:NADP+ oxidoreductase (decarboxylating, CoA-acetylating) | CoA + 3-oxopropanoate + NADP+ <=> H+ + Malonyl-CoA + NADPH | cytosol | - | g.26547.CDS.2044 or g.26547.CDS.1723 | -
Malonyl CoA pyruvate carboxytransferase | Malonyl-CoA + pyruvate <=> Acetyl-CoA + Oxaloacetate | cytosol | - | g.26547.CDS.3195 | -
2-Methylcitrate Synthase | H2O + Oxaloacetate + Propanoyl-CoA => 2-methylcitrate(3-) + CoA + H+ | cytosol | 2.3.3.5 | g.26547.CDS.2777 or g.26547.CDS.2718 | -
2-methylcitrate dehydratase | 2-methylcitrate(3-) => (Z)-but-2-ene-1,2,3-tricarboxylate + H2O | cytosol | 4.2.1.79 | g.26547.CDS.2817 | -
2-Methylisocitrate Dehydratase | (Z)-but-2-ene-1,2,3-tricarboxylate + H2O <=> (2S,3R)-3-hydroxybutane-1,2,3-tricarboxylate | cytosol | 4.2.1.99 | g.26547.CDS.3093 | -
methylisocitrate lyase | (2S,3R)-3-hydroxybutane-1,2,3-tricarboxylate <=> pyruvate + Succinate | cytosol | 4.1.3.30 | g.26547.CDS.2760 | -
S 2 Methyl 3 oxopropanoyl CoA pyruvate carboxyltransferase | (S)-methylmalonyl-CoA(5-) + pyruvate <=> Oxaloacetate + Propanoyl-CoA | cytosol | - | g.26547.CDS.3195 | -
Phosphate acetyltransferase | phosphate + Propanoyl-CoA => CoA + Propanoyl phosphate | cytosol | 2.3.1.222, 2.3.1.8 | g.26547.CDS.971 | -
Propionate kinase | ADP + Propanoyl phosphate <=> ATP + propionate | cytosol | 2.7.2.15 | g.26547.CDS.3987 or g.26547.CDS.97 | -
Acetate Coenzyme A Ligase (ADP-Forming) | ATP + CoA + propionate => ADP + phosphate + Propanoyl-CoA | cytosol | 6.2.1.13 | unknown gene and g.26547.CDS.3410 | -
2-Oxobutanoate formate lyase | 2-Oxobutanoate + CoA => Formate + Propanoyl-CoA | cytosol | 2.3.1, 2.3.1.54 | g.26547.CDS.1165 or g.26547.CDS.1505 or g.26547.CDS.2560 or g.26547.CDS.2230 | -

Genes: g.26547.CDS.612, g.26547.CDS.3664, g.26547.CDS.2980, g.26547.CDS.730, g.26547.CDS.3716, g.26547.CDS.325, g.26547.CDS.1770, g.26547.CDS.844, g.26547.CDS.3410, g.26547.CDS.3195, g.26547.CDS.2817, g.26547.CDS.2760, g.26547.CDS.2777, g.26547.CDS.2718, g.26547.CDS.3093, g.26547.CDS.1552, g.26547.CDS.2044, g.26547.CDS.1723, g.26547.CDS.1165, g.26547.CDS.1505, g.26547.CDS.2560, g.26547.CDS.2230, g.26547.CDS.3987, g.26547.CDS.97, g.26547.CDS.971

Subsystem: Propanoate metabolism